One subsystem of AGORA2 Bacillus cereus HuB5 5, a genome-scale metabolic model of Bacillus cereus HuB5 5, version 2.01: 14 reactions and 25 genes.

reaction | equation | compartment | EC | gene rule | PMID
acetyl-CoA C-acyltransferase (butanoyl-CoA) (r) | Acetyl-CoA + Butanoyl-CoA <=> 3-Oxohexanoyl-CoA + CoA | cytosol | 2.3.1.16 | IGO_RS25220 or (IGO_RS18880 or IGO_RS16650 or IGO_RS23710) or (IGO_RS23710 or WP_001206331.1 or IGO_RS16650 or WP_001044657.1 or WP_001077971.1 or IGO_RS18880 or WP_000552062.1) | -
acetyl-CoA C-acyltransferase (hexanoyl-CoA) (r) | Acetyl-CoA + Hexanoyl-CoA (n-C6:0CoA) <=> 3-Oxooctanoyl-CoA + CoA | cytosol | 2.3.1.16 | IGO_RS25220 or (IGO_RS18880 or IGO_RS16650 or IGO_RS23710) | -
acetyl-CoA C-acyltransferase (octanoyl-CoA) (r) | Acetyl-CoA + Octanoyl-CoA (n-C8:0CoA) <=> 3-Oxodecanoyl-CoA + CoA | cytosol | 2.3.1.16 | IGO_RS25220 or (IGO_RS16650 or IGO_RS18880 or IGO_RS23710) | -
acetyl-CoA C-acyltransferase (decanoyl-CoA) (r) | Acetyl-CoA + Decanoyl-CoA (n-C10:0CoA) <=> 3-Oxododecanoyl-CoA + CoA | cytosol | 2.3.1.16 | IGO_RS25220 or (IGO_RS16650 or IGO_RS18880 or IGO_RS23710) | -
acetyl-CoA C-acyltransferase (dodecanoyl-CoA) (r) | Acetyl-CoA + Dodecanoyl-CoA (n-C12:0CoA) <=> 3-Oxotetradecanoyl-CoA + CoA | cytosol | 2.3.1.16 | IGO_RS25220 or (IGO_RS23710 or IGO_RS16650 or IGO_RS18880) | -
acetyl-CoA C-acyltransferase (tetradecanoyl-CoA) (r) | Acetyl-CoA + Tetradecanoyl-CoA (n-C14:0CoA) <=> 3-oxopalmitoyl-CoA(4-) + CoA | cytosol | 2.3.1.16 | IGO_RS25220 or (IGO_RS23710 or IGO_RS16650 or IGO_RS18880) | -
O-Acylcarnitine acylhydrolase | H2O + O-Acylcarnitine <=> R total + L-Carnitine + H+ | cytosol | - | IGO_RS15470 | -
Acetyl Coenzyme A Carboxylase | Acetyl-CoA + ATP + Bicarbonate => ADP + H+ + Malonyl-CoA + phosphate | cytosol | 6.4.1.2 | WP_000486760.1 or (IGO_RS06045 or IGO_RS01820 or IGO_RS02245) | -
Malonyl Coenzyme A-Acp Transacylase | acyl carrier protein + Malonyl-CoA <=> CoA + Malonyl-[acyl-carrier protein] | cytosol | 2.3.1.85 | IGO_RS17935 or WP_000515914.1 | -
Acetyl Coenzyme A Acp Transacylase | acyl carrier protein + Acetyl-CoA <=> Acetyl-ACP + CoA | cytosol | 2.3.1.38 | IGO_RS05060 and IGO_RS05055 | -
(3S)-3-Hydroxyacyl-CoA:NAD+ oxidoreductase | (S)-3-Hydroxyacyl-CoA + NAD+ <=> 3-Oxoacyl-CoA + H+ + NADH | cytosol | - | WP_000486351.1 or IGO_RS23715 | -
(3R)-3-Hydroxyacyl-CoA:NADP+ oxidoreductase | NADP+ + (R)-3-Hydroxyacyl-CoA <=> 3-Oxoacyl-CoA + H+ + NADPH | cytosol | - | IGO_RS05835 or WP_000250411.1 | -
(S)-3-Hydroxybutanoyl-CoA:NADP+ oxidoreductase | 3-Hydroxybutanoyl-CoA + NADP+ <=> Acetoacetyl-CoA + 2 H+ + NADPH | cytosol | - | WP_000538854.1 or IGO_RS25215 | -
Palmitoyl-CoA:retinol O-acyltransferase | O2 + Palmitoyl-CoA (n-C16:0CoA) + All-trans-Retinol => Retinyl Palmitate + CoA + H2O | cytosol | - | WP_000067220.1 or IGO_RS25410 | -

Genes: IGO_RS25220, IGO_RS18880, IGO_RS16650, IGO_RS23710, WP_001206331.1, WP_001044657.1, WP_001077971.1, WP_000552062.1, IGO_RS15470, WP_000486760.1, IGO_RS06045, IGO_RS01820, IGO_RS02245, IGO_RS05060, IGO_RS05055, WP_000486351.1, IGO_RS23715, IGO_RS05835, WP_000250411.1, WP_000538854.1, IGO_RS25215, IGO_RS17935, WP_000515914.1, WP_000067220.1, IGO_RS25410

Subsystem: Fatty acid oxidation